AGORA2 Salmonella enterica subsp enterica serovar Enteritidis str 596866 22: Ubiquinone and other terpenoid-quinone biosynthesis
Organism: Salmonella enterica subsp enterica serovar Enteritidis str 596866 22
24 reactions and 18 genes.

1. oxidoreductase (2OMMBOX), EC 1.14.13.-
   2-Octaprenyl-3-methyl-6-methoxy-1,4-benzoquinone + NADPH + O2 → H2O + NADP+ + 2-Octaprenyl-3-methyl-5-hydroxy-6-methoxy-1,4-benzoquinone  (cytosol)
   Genes: 910414.3.2326_16.peg

2. 3-demethylubiquinone-9 3-o-methyltransferase (DMQMT2), EC 2.1.1.64
   S-Adenosyl-L-methionine + 2-Octaprenyl-3-methyl-5-hydroxy-6-methoxy-1,4-benzoquinone ⇌ S-Adenosyl-L-homocysteine + Ubiquinone-8  (cytosol)
   Genes: 910414.3.786_11.peg or 910414.3.786_11.peg or 910414.3.819_11.peg or 910414.3.819_11.peg

3. S-adenosylmethione:2-demthylmenaquinone methyltransferase (menaquinone 8) (AMMQT8r)
   2-Demethylmenaquinone 8 + S-Adenosyl-L-methionine ⇌ S-Adenosyl-L-homocysteine + H+ + Menaquinone 8  (cytosol)
   Genes: 910414.3.66.peg

4. S-adenosylmethione:2-demthylmenaquinole methyltransferase (menaquinone 8) (AMMQLT8), EC 2.1.1.163
   2-Demethylmenaquinol 8 + S-Adenosyl-L-methionine → S-Adenosyl-L-homocysteine + H+ + Menaquinol 8  (cytosol)

5. Chorismate pyruvate lyase (CHRPL), EC 4.1.3.40
   chorismate → 4-hydroxybenzoate + Pyruvate  (cytosol)
   Genes: 910414.3.2189_1.peg

6. Hydroxybenzoate octaprenyltransferase (HBZOPT), EC 2.5.1.39
   4-hydroxybenzoate + all-trans-Octaprenyl diphosphate → 3-Octaprenyl-4-hydroxybenzoate + Diphosphate  (cytosol)
   Genes: 910414.3.2188_4.peg

7. Octaprenyl-hydroxybenzoate decarboxylase (OPHBDC), EC 4.1.1.-
   3-Octaprenyl-4-hydroxybenzoate + H+ → 2-Octaprenylphenol + CO2  (cytosol)
   Genes: 910414.3.74_6.peg

8. R04987 (NOPHMO), EC 1.14.13.-
   2-Octaprenylphenol + H+ + NADPH + O2 → 2-Octaprenyl-6-hydroxyphenol + H2O + NADP+  (cytosol)
   Genes: 910414.3.1333.peg

9. 2-octaprenyl-6-hydroxyphenol methylase (OHPHM), EC 2.1.1.222, 2.1.1.64
   2-Octaprenyl-6-hydroxyphenol + S-Adenosyl-L-methionine → 2-Octaprenyl-6-methoxyphenol + S-Adenosyl-L-homocysteine + H+  (cytosol)
   Genes: 910414.3.786_11.peg or 910414.3.786_11.peg or 910414.3.819_11.peg or 910414.3.819_11.peg

10. 2-octaprenyl-6-methoxyphenol hydroxylase (2OMPHH), EC 1.14.13.-
   2-Octaprenyl-6-methoxyphenol + O2 → 2-Octaprenyl-6-methoxy-1,4-benzoquinone + H2O  (cytosol)
   Genes: 910414.3.1332.peg

11. 2-octaprenyl-6-methoxyphenol hydroxylase (anaerobic) (OMPHHX3), EC 1.14.13.-
   2-Octaprenyl-6-methoxyphenol + 2 ATP + 3 H2O + NAD+ → 2-Octaprenyl-6-methoxy-1,4-benzoquinol + 2 ADP + 3 H+ + NADH + 2 phosphate  (cytosol)

12. 2-Octaprenyl-6-methoxy-benzoquinol methylase (OMBZLM), EC 2.1.1.201
   2-Octaprenyl-6-methoxy-1,4-benzoquinol + S-Adenosyl-L-methionine → 2-Octaprenyl-3-methyl-6-methoxy- 1,4-benzoquinol + S-Adenosyl-L-homocysteine + H+  (cytosol)

13. 2-Octaprenyl-3-methyl-6-methoxy-1,4-benzoquinol hydroxylase (anaerobic) (OMMBLHX3), EC 1.14.13.-
   2-Octaprenyl-3-methyl-6-methoxy- 1,4-benzoquinol + 2 ATP + 3 H2O + NAD+ → 2-Octaprenyl-3-methyl-5-hydroxy-6-methoxy-1,4-benzoquinol + 2 ADP + 3 H+ + NADH + 2 phosphate  (cytosol)

14. 3-Dimethylubiquinonol 3-methyltransferase (DMQMT), EC 2.1.1.64
   2-Octaprenyl-3-methyl-5-hydroxy-6-methoxy-1,4-benzoquinol + S-Adenosyl-L-methionine → S-Adenosyl-L-homocysteine + H+ + Ubiquinol-8  (cytosol)

15. 2-Octaprenylphenol hydroxylase (anaerobic) (OPHHX3)
   2-Octaprenylphenol + 2 ATP + 3 H2O + NAD+ → 2-Octaprenyl-6-hydroxyphenol + 2 ADP + 3 H+ + NADH + 2 phosphate  (cytosol)

16. isochorismate synthase (ICHORS), EC 5.4.99.6
   chorismate ⇌ Isochorismate  (cytosol)
   Genes: 910414.3.854.peg

17. 2-succinyl-5-enolpyruvyl-6-hydroxy-3-cyclohexene-1-carboxylic-acid synthase (SEPHCHS), EC 2.2.1.9
   2-Oxoglutarate + H+ + Isochorismate → 2-Succinyl-5-enolpyruvyl-6-hydroxy-3-cyclohexene-1-carboxylate + CO2  (cytosol)
   Genes: 910414.3.853.peg

18. 2-succinyl-6-hydroxy-2,4-cyclohexadiene-1-carboxylate synthase (SHCHCS3), EC 4.2.99.20
   2-Succinyl-5-enolpyruvyl-6-hydroxy-3-cyclohexene-1-carboxylate → 2-Succinyl-6-hydroxy-2,4-cyclohexadiene-1-carboxylate + Pyruvate  (cytosol)
   Genes: 910414.3.852.peg

19. O-succinylbenzoate-CoA synthase (SUCBZS), EC 4.2.1.-
   2-Succinyl-6-hydroxy-2,4-cyclohexadiene-1-carboxylate → H2O + o-Succinylbenzoate  (cytosol)
   Genes: 910414.3.850.peg

20. o-succinylbenzoate-CoA ligase (SUCBZL), EC 6.2.1.26
   ATP + CoA + o-Succinylbenzoate → AMP + Diphosphate + O-Succinylbenzoyl-CoA  (cytosol)
   Genes: 910414.3.849.peg

21. 1,4-dihydroxy-2-naphthoyl-CoA synthase (DHNAS)
   H+ + O-Succinylbenzoyl-CoA → 1,4-Dihydroxy-2-naphthoyl-CoA + H2O  (cytosol)
   Genes: SEEE6622_RS27800

22. 1,4-dihydroxy-2-naphthoyl-CoA hydrolase (NCOAH)
   1,4-Dihydroxy-2-naphthoyl-CoA + H2O → CoA + 1,4-Dihydroxy-2-naphthoate + H+  (cytosol)
   Genes: 910414.3.1678.peg

23. 1,4-dihydroxy-2-naphthoate octaprenyltransferase (DHNAOT)
   1,4-Dihydroxy-2-naphthoate + all-trans-Octaprenyl diphosphate → 2-Demethylmenaquinone 8 + CO2 + H+ + Diphosphate  (cytosol)
   Genes: 910414.3.226.peg

24. naphthoate synthase (NPHS), EC 4.1.3.36
   O-Succinylbenzoyl-CoA → CoA + 1,4-Dihydroxy-2-naphthoate  (cytosol)
   Genes: 910414.3.851.peg